Propanoate metabolism in Gardnerella vaginalis
Subsystem of 2702.466 (emmamglass/bacterialvaginosis_interactions), a genome-scale metabolic model of Gardnerella vaginalis. It holds 5 reactions and 5 genes.
The model file names no subsystems; reactions are grouped by the subsystem or pathway that their identifiers have in BiGG, VMH, KEGG or MetaCyc, so a group may be only a fragment of its pathway.
Identifiers like gva:HMPREF0424_0663 are KEGG genes, often of other species, which seem to stand in for this genome's matching genes.

- 2-Hydroxybutyrate + NAD <=> 2-Oxobutyrate + NADH + H+ in the cytosol. 2-Hydroxybutyrate:NAD+ oxidoreductase (EC 1.1.1.27), encoded by gva:HMPREF0424_0663 or gvg:HMPREF0421_20527.
- CoA + 2-Oxobutyrate <=> Formate + Propionyl-CoA in the cytosol. 2-Oxobutanoate formate lyase (EC 2.3.1.-, 2.3.1.54), encoded by gvg:HMPREF0421_20633.
- Phosphate + Propionyl-CoA <=> Propionyl phosphate + CoA in the cytosol. PTAALT-RXN (EC 2.3.1.-, 2.3.1.222, 2.3.1.8), encoded by gvh:HMPREF9231_0975.
- Propionate + ATP <=> ADP + Propionyl phosphate in the cytosol. ATP:propanoate phosphotransferase (EC 2.7.2.1, 2.7.2.15), encoded by gvh:HMPREF9231_0976.
- Pyruvate + Malonyl-CoA <=> Acetyl-CoA + Oxaloacetate in the cytosol. Malonyl-Coa:Pyruvate Carboxytransferase (EC 2.1.3.1), no gene assigned.

Genes: gva:HMPREF0424_0663, gvg:HMPREF0421_20527, gvg:HMPREF0421_20633, gvh:HMPREF9231_0975, gvh:HMPREF9231_0976